Pathway: Lipoic acid metabolism - Pantoea vagans FDAARGOS_160
KEGG pathway pagg00785
Organism: Pantoea vagans FDAARGOS_160 (Prokaryotes > Bacteria > Enterobacteria > Pantoea)
Genes are placed on KEGG's reference pathway by orthology. The organism may not use every step.
Class: Metabolism > Metabolism of cofactors and vitamins

## Pyruvate oxidation, pyruvate => acetyl-CoA (module M00307, complete in this genome)
(1) Pyruvate + Thiamin diphosphate => 2-(alpha-Hydroxyethyl)thiamine diphosphate. Pyruvate + Thiamin diphosphate <=> 2-(alpha-Hydroxyethyl)thiamine diphosphate + CO2 (R00014, EC 1.2.4.1). Catalysed by pyruvate dehydrogenase E1 component: aceE (AL522_07695).
(2) 2-(alpha-Hydroxyethyl)thiamine diphosphate + Enzyme N6-(lipoyl)lysine <=> [Dihydrolipoyllysine-residue acetyltransferase] S-acetyldihydrolipoyllysine + Thiamin diphosphate (R03270, EC 1.2.4.1). Catalysed by pyruvate dehydrogenase E1 component: aceE.
(3) [Dihydrolipoyllysine-residue acetyltransferase] S-acetyldihydrolipoyllysine => Acetyl-CoA + Enzyme N6-(dihydrolipoyl)lysine. Acetyl-CoA + Enzyme N6-(dihydrolipoyl)lysine <=> CoA + [Dihydrolipoyllysine-residue acetyltransferase] S-acetyldihydrolipoyllysine (R02569, EC 2.3.1.12). Catalysed by pyruvate dehydrogenase E2 component (dihydrolipoyllysine-residue acetyltransferase): aceF (AL522_07700).
  Alternative to steps 1-3: Pyruvate => Acetyl-CoA. Pyruvate + CoA + NAD+ <=> Acetyl-CoA + CO2 + NADH + H+ (R00209, EC 1.2.1.104). Catalysed by pyruvate dehydrogenase E1 component: aceE; dihydrolipoyl dehydrogenase: lpdA (AL522_07705); pyruvate dehydrogenase E2 component (dihydrolipoyllysine-residue acetyltransferase): aceF.
(4) Enzyme N6-(dihydrolipoyl)lysine <=> Enzyme N6-(lipoyl)lysine. Enzyme N6-(dihydrolipoyl)lysine + NAD+ <=> Enzyme N6-(lipoyl)lysine + NADH + H+ (R07618, EC 1.8.1.4). Catalysed by dihydrolipoyl dehydrogenase: lpdA.

## Lipoic acid biosynthesis, plants and bacteria, octanoyl-ACP => dihydrolipoyl-E2/H (module M00881, complete in this genome)
(1) Octanoyl-[acp] => [Lipoyl-carrier protein E2]-N6-octanoyl-L-lysine. Octanoyl-[acp] + Lipoyl-carrier protein E2 <=> [Lipoyl-carrier protein E2]-N6-octanoyl-L-lysine + Acyl-carrier protein (R12427, EC 2.3.1.181). Catalysed by lipoyl(octanoyl) transferase: AL522_09755.
(2) [Lipoyl-carrier protein E2]-N6-octanoyl-L-lysine => Enzyme N6-(dihydrolipoyl)lysine. [Lipoyl-carrier protein E2]-N6-octanoyl-L-lysine + [Fe-S] cluster scaffold protein carrying a [4Fe-4S]2+ cluster + 2 S-Adenosyl-L-methionine + 2 Reduced [2Fe-2S] ferredoxin + 8 H+ <=> Enzyme N6-(dihydrolipoyl)lysine + [Fe-S] cluster scaffold protein + 2 Hydrogen sulfide + 4 Fe2+ + 2 L-Methionine + 2 5'-Deoxyadenosine + 2 Oxidized [2Fe-2S] ferredoxin (R12423, EC 2.8.1.8). Catalysed by lipoyl synthase: lipA (AL522_09750).
(3) From the substrate of step 1: Octanoyl-[acp] => [Glycine cleavage system H]-N6-octanoyl-L-lysine. Octanoyl-[acp] + Glycine cleavage system H <=> [Glycine cleavage system H]-N6-octanoyl-L-lysine + Acyl-carrier protein (R12428, EC 2.3.1.181). Catalysed by lipoyl(octanoyl) transferase: AL522_09755.
(4) [Glycine cleavage system H]-N6-octanoyl-L-lysine => Dihydrolipoylprotein. [Glycine cleavage system H]-N6-octanoyl-L-lysine + [Fe-S] cluster scaffold protein carrying a [4Fe-4S]2+ cluster + 2 S-Adenosyl-L-methionine + 2 Reduced [2Fe-2S] ferredoxin + 8 H+ <=> Dihydrolipoylprotein + [Fe-S] cluster scaffold protein + 2 Hydrogen sulfide + 4 Fe2+ + 2 L-Methionine + 2 5'-Deoxyadenosine + 2 Oxidized [2Fe-2S] ferredoxin (R12424, EC 2.8.1.8). Catalysed by lipoyl synthase: lipA.

## Glycine cleavage system (module M00621, complete in this genome)
(1) Glycine + Lipoylprotein <=> [Protein]-S8-aminomethyldihydrolipoyllysine + CO2 (R03425, EC 1.4.4.2). Catalysed by glycine cleavage system P protein (glycine dehydrogenase): AL522_19795.
(2) [Protein]-S8-aminomethyldihydrolipoyllysine + Tetrahydrofolate <=> Dihydrolipoylprotein + 5,10-Methylenetetrahydrofolate + Ammonia (R04125, EC 2.1.2.10). Catalysed by glycine cleavage system T protein (aminomethyltransferase): gcvT (AL522_19805).
(3) Dihydrolipoylprotein <=> Lipoylprotein. Dihydrolipoylprotein + NAD+ <=> Lipoylprotein + NADH + H+ (R03815, EC 1.8.1.4). Catalysed by dihydrolipoyl dehydrogenase: lpdA.
(4) From the substrate of step 2: Glycine + Tetrahydrofolate => Ammonia + 5,10-Methylenetetrahydrofolate. Glycine + Tetrahydrofolate + NAD+ <=> 5,10-Methylenetetrahydrofolate + Ammonia + CO2 + NADH + H+ (R01221, EC 1.4.1.27). Catalysed by glycine cleavage system P protein (glycine dehydrogenase): AL522_19795; dihydrolipoyl dehydrogenase: lpdA; glycine cleavage system T protein (aminomethyltransferase): gcvT; glycine cleavage system H protein: gcvH (AL522_19800).

## Further reactions
  2-Oxoglutarate + Thiamin diphosphate => 3-Carboxy-1-hydroxypropyl-ThPP. 2-Oxoglutarate + Thiamin diphosphate <=> 3-Carboxy-1-hydroxypropyl-ThPP + CO2 (R00621, EC 1.2.4.2). Catalysed by 2-oxoglutarate dehydrogenase E1 component: AL522_10060.
  3-Carboxy-1-hydroxypropyl-ThPP + Enzyme N6-(lipoyl)lysine <=> [Dihydrolipoyllysine-residue succinyltransferase] S-succinyldihydrolipoyllysine + Thiamin diphosphate (R03316, EC 1.2.4.2). Catalysed by 2-oxoglutarate dehydrogenase E1 component: AL522_10060.
  [Dihydrolipoyllysine-residue succinyltransferase] S-glutaryldihydrolipoyllysine => Enzyme N6-(dihydrolipoyl)lysine + Glutaryl-CoA. Glutaryl-CoA + Enzyme N6-(dihydrolipoyl)lysine <=> CoA + [Dihydrolipoyllysine-residue succinyltransferase] S-glutaryldihydrolipoyllysine (R02571, EC 2.3.1.61). Catalysed by 2-oxoglutarate dehydrogenase E2 component (dihydrolipoamide succinyltransferase): AL522_10065.
  [Dihydrolipoyllysine-residue succinyltransferase] S-succinyldihydrolipoyllysine => Succinyl-CoA + Enzyme N6-(dihydrolipoyl)lysine. Succinyl-CoA + Enzyme N6-(dihydrolipoyl)lysine <=> CoA + [Dihydrolipoyllysine-residue succinyltransferase] S-succinyldihydrolipoyllysine (R02570, EC 2.3.1.61). Catalysed by 2-oxoglutarate dehydrogenase E2 component (dihydrolipoamide succinyltransferase): AL522_10065.
  (R)-Lipoate => Lipoyl-AMP. ATP + (R)-Lipoate <=> Diphosphate + Lipoyl-AMP (R07770, EC 6.3.1.20). Catalysed by lipoate---protein ligase: lplA (AL522_02200).
  Octanoic acid => [Lipoyl-carrier protein E2]-N6-octanoyl-L-lysine. ATP + Octanoic acid + Lipoyl-carrier protein E2 <=> [Lipoyl-carrier protein E2]-N6-octanoyl-L-lysine + AMP + Diphosphate (R12429, EC 6.3.1.20). Catalysed by lipoate---protein ligase: lplA.
  (R)-Lipoate => Lipoylprotein. ATP + (R)-Lipoate + Glycine cleavage system H <=> Lipoylprotein + AMP + Diphosphate (R12433, EC 6.3.1.20). Catalysed by lipoate---protein ligase: lplA.
  Dihydrolipoate => Dihydrolipoyl-AMP. ATP + Dihydrolipoate <=> Dihydrolipoyl-AMP + Diphosphate (R12434). Catalysed by lipoate---protein ligase: lplA.
  (R)-Lipoate => Enzyme N6-(lipoyl)lysine. ATP + (R)-Lipoate + Lipoyl-carrier protein E2 <=> Enzyme N6-(lipoyl)lysine + AMP + Diphosphate (R12449, EC 6.3.1.20). Catalysed by lipoate---protein ligase: lplA.

## Modules complete in this genome
  Glycine cleavage system (M00621)
  Pyruvate oxidation, pyruvate => acetyl-CoA (M00307)
  Lipoic acid biosynthesis, plants and bacteria, octanoyl-ACP => dihydrolipoyl-E2/H (M00881)
